Lipopolysaccharide biosynthesis in Escherichia coli MP021017 6
Subsystem of AGORA2 Escherichia coli MP021017 6, a genome-scale metabolic model of Escherichia coli MP021017 6, version 2.01. It holds 30 reactions and 31 genes.

1. 3-deoxy-D-manno-octulosonic-acid 8-phosphate synthease, reversible (KDOPSr), EC 2.5.1.55
   D-Arabinose 5-phosphate + H2O + Phosphoenolpyruvate ⇌ 3-Deoxy-D-manno-octulosonate 8-phosphate + phosphate  (cytosol)
   Genes: ECMP0210176_RS06640
   MetaNetX MNXR3176

2. 3-deoxy-manno-octulosonate-8-phosphatase (KDOPP), EC 3.1.3.45
   H2O + 3-Deoxy-D-manno-octulosonate 8-phosphate → 3-Deoxy-D-manno-2-octulosonate + phosphate  (cytosol)
   Genes: ECMP0210176_RS18415
   MetaNetX MNXR3175

3. 3-deoxy-manno-octulosonate cytidylyltransferase (KDOCT2), EC 2.7.7.38
   CTP + 3-Deoxy-D-manno-2-octulosonate → CMP-3-deoxy-D-manno-octulosonate + Diphosphate  (cytosol)
   Genes: (ECMP0210176_RS05075 or WP_001408862.1) or (ECMP0210176_RS01395 or WP_001639054.1)
   MetaNetX MNXR69298

4. 3-deoxy-D-manno-octulosonic acid transferase (CDOSKT), EC 2.4.99.13
   CMP-3-deoxy-D-manno-octulosonate + KDO-lipid IV(A) ⇌ CMP + H+ + KDO(2)-lipid IV(A)  (cytosol)
   MetaNetX MNXR3620

5. Endotoxin Synthesis (lauroyl transferase) (EDTXS1), EC 2.3.1.-
   Dodecanoyl-ACP (n-C12:0ACP) + KDO(2)-lipid IV(A) → acyl carrier protein + KDO(2)-lipid IV(A) with laurate  (cytosol)
   Genes: WP_001686226.1 or ECMP0210176_RS05825 or WP_001409016.1 or ECMP0210176_RS10810 or ECMP0210176_RS03840
   MetaNetX MNXR37169

6. Endotoxin Synthesis (myristoyl transferase) (EDTXS2), EC 2.3.1.-
   KDO(2)-lipid IV(A) with laurate + Myristoyl-ACP (n-C14:0ACP) → acyl carrier protein + KDO(2)-lipid (A)  (cytosol)
   Genes: WP_001686499.1
   MetaNetX MNXR26675

7. heptosyltransferase I (LPS core synthesis) (HEPT1), EC 2.4.1.-
   ADP-L-glycero-D-manno-heptose + KDO(2)-lipid (A) → ADP + H+ + heptosyl-kdo2-lipidA  (cytosol)
   Genes: ECMP0210176_RS20625
   MetaNetX MNXR2941

8. heptosyltransferase II (LPS core synthesis) (HEPT2), EC 2.4.1.-
   ADP-L-glycero-D-manno-heptose + heptosyl-kdo2-lipidA → ADP + H+ + heptosyl-heptosyl-kdo2-lipidA  (cytosol)
   Genes: ECMP0210176_RS20620
   MetaNetX MNXR2942

9. LPS heptose kinase I (LPS core synthesis) (HEPK1), EC 2.7.1.166
   ATP + heptosyl-heptosyl-kdo2-lipidA → ADP + H+ + phospho-heptosyl-heptosyl-kdo2-lipidA  (cytosol)
   Genes: ECMP0210176_RS20660
   MetaNetX MNXR69227

10. heptosyltransferase III (LPS core synthesis) (HEPT3), EC 2.4.1.-
   ADP-L-glycero-D-manno-heptose + phospho-heptosyl-heptosyl-kdo2-lipidA → ADP + H+ + heptosyl-phospho-heptosyl-heptosyl-kdo2-lipidA  (cytosol)
   Genes: ECMP0210176_RS20670
   MetaNetX MNXR83108

11. LPS heptose kinase II (LPS core synthesis) (HEPK2), EC 2.7.1.167
   ATP + heptosyl-phospho-heptosyl-heptosyl-kdo2-lipidA → ADP + H+ + phospho-heptosyl-phospho-heptosyl-heptosyl-kdo2-lipidA  (cytosol)
   Genes: ECMP0210176_RS20645
   MetaNetX MNXR69228

12. 3-deoxy-D-manno-octulosonic acid transferase III (LPS core biosynthesis) (MOAT3C), EC 2.4.99.12
   CMP-3-deoxy-D-manno-octulosonate + phospho-heptosyl-phospho-heptosyl-heptosyl-kdo2-lipidA → CMP + H+ + kdo-phospho-heptosyl-phospho-heptosyl-heptosyl-kdo2-lipidA  (cytosol)
   MetaNetX MNXR69478

13. rhamnosyltransferase I (LPS core biosynthesis) (RHAT1), EC 2.4.1.-
   dTDP-L-rhamnose + kdo-phospho-heptosyl-phospho-heptosyl-heptosyl-kdo2-lipidA → dTDP + H+ + inner core oligosaccharide lipid A (E coli)  (cytosol)
   MetaNetX MNXR94267

14. glucosyltransferase I (LPS core synthesis) (GLCTR1), EC 2.4.1.-
   inner core oligosaccharide lipid A (E coli) + UDPglucose → glucosyl-inner core oligosaccharide lipid A + H+ + UDP  (cytosol)
   Genes: ECMP0210176_RS20665
   MetaNetX MNXR94192

15. galactosyltransferase I (LPS core synthesis) (GALT1), EC 2.4.1.-
   glucosyl-inner core oligosaccharide lipid A + UDPglucose → galactosyl-glucosyl-inner core oligosaccharide lipid A + H+ + UDP  (cytosol)
   MetaNetX MNXR69104

16. glucosyltransferase II (LPS core synthesis) (GLCTR2), EC 2.4.1.-
   galactosyl-glucosyl-inner core oligosaccharide lipid A + UDPglucose → glucosyl-galactosyl-glucosyl-inner core oligosaccharide lipid A + H+ + UDP  (cytosol)
   MetaNetX MNXR69158

17. glucosyltransferase III (LPS core synthesis) (GLCTR3), EC 2.4.1.-
   glucosyl-galactosyl-glucosyl-inner core oligosaccharide lipid A + UDPglucose → glucosyl-glucosyl-galactosyl-glucosyl-inner core oligosaccharide lipid A + H+ + UDP  (cytosol)
   Genes: ECMP0210176_RS20640
   MetaNetX MNXR69159

18. heptosyltransferase IV (LPS core synthesis) (HEPT4), EC 2.4.1.56
   ADP-L-glycero-D-manno-heptose + glucosyl-glucosyl-galactosyl-glucosyl-inner core oligosaccharide lipid A → ADP + core oligosaccharide lipid A + H+  (cytosol)
   MetaNetX MNXR83109

19. 3-deoxy-D-manno-octulosonic acid transferase (MOAT), EC 2.4.99.12
   CMP-3-deoxy-D-manno-octulosonate + 2,3,23-Tetrakis(beta-hydroxymyristoyl)-D-glucosaminyl-1,6-beta-D-glucosamine 1,4-bisphosphate → CMP + H+ + KDO-lipid IV(A)  (cytosol)
   MetaNetX MNXR3619

20. sedoheptulose 7-phosphate isomerase (reversible) (S7PIr), EC 5.3.1.-
   Sedoheptulose 7-phosphate ⇌ D-Glycero-D-manno-heptose 7-phosphate  (cytosol)
   MetaNetX MNXR19002

21. D-glycero-D-manno-heptose 7-phosphate kinase (GMHEPK), EC 2.7.1.167, 2.7.7.70
   ATP + D-Glycero-D-manno-heptose 7-phosphate → ADP + D-Glycero-D-manno-heptose 1,7-bisphosphate + H+  (cytosol)
   MetaNetX MNXR58824

22. D-glycero-D-manno-heptose 1,7-bisphosphate phosphatase (GMHEPPA), EC 3.1.3.82, 3.1.3.83
   D-Glycero-D-manno-heptose 1,7-bisphosphate + H2O → D-Glycero-D-manno-heptose 1-phosphate + phosphate  (cytosol)
   Genes: ECMP0210176_RS01525 or WP_001301338.1
   MetaNetX MNXR2786

23. D-glycero-D-manno-hepose 1-phosphate adenyltransferase (GMHEPAT), EC 2.7.1.167, 2.7.7.70
   ATP + D-Glycero-D-manno-heptose 1-phosphate + H+ → ADP-D-glycero-D-manno-heptose + Diphosphate  (cytosol)
   MetaNetX MNXR74523

24. ADP-D-glycero-D-manno-heptose epimerase (AGMHE), EC 5.1.3.20
   ADP-D-glycero-D-manno-heptose → ADP-L-glycero-D-manno-heptose  (cytosol)
   Genes: ECMP0210176_RS20615 or WP_001685892.1
   MetaNetX MNXR74422

25. dTDP-4-dehydrorhamnose reductase, reversible (TDPDRRr), EC 1.1.1.133
   dTDP-4-dehydro-6-deoxy-L-mannose(2-) + H+ + NADPH ⇌ dTDP-L-rhamnose + NADP+  (cytosol)
   MetaNetX MNXR69950

26. UDP-3-O-acetylglucosamine deacetylase (UHGADA), EC 3.5.1.108
   H2O + UDP-3-O-(3-hydroxytetradecanoyl)-N-acetylglucosamine → Acetate + UDP-3-O-(3-hydroxytetradecanoyl)-D-glucosamine  (cytosol)
   Genes: ECMP0210176_RS01000 or WP_000595482.1
   MetaNetX MNXR56025

27. UDP-3-O-(3-hydroxymyristoyl)glucosamine acyltransferase (U23GAAT), EC 2.3.1.191
   (R)-3-Hydroxytetradecanoyl-[acyl-carrier protein] + UDP-3-O-(3-hydroxytetradecanoyl)-D-glucosamine → acyl carrier protein + H+ + UDP-2,3-bis(3-hydroxytetradecanoyl)glucosamine  (cytosol)
   Genes: ECMP0210176_RS01415
   MetaNetX MNXR38093

28. Lipid A disaccaride synthase (LPADSS), EC 2.4.1.182
   2,3-Bis(3-hydroxytetradecanoyl)-beta-D-glucosaminyl 1-phosphate + UDP-2,3-bis(3-hydroxytetradecanoyl)glucosamine → H+ + Lipid A Disaccharide + UDP  (cytosol)
   Genes: ECMP0210176_RS01430 or WP_001686107.1
   MetaNetX MNXR55674

29. Tetraacyldisaccharide 4kinase (TDSK), EC 2.7.1.130
   ATP + Lipid A Disaccharide → ADP + H+ + 2,3,23-Tetrakis(beta-hydroxymyristoyl)-D-glucosaminyl-1,6-beta-D-glucosamine 1,4-bisphosphate  (cytosol)
   Genes: ECMP0210176_RS05060 or WP_001408861.1
   MetaNetX MNXR5010

30. UDP-sugar hydrolase (USHD), EC 3.6.1.45
   H2O + UDP-2,3-bis(3-hydroxytetradecanoyl)glucosamine → 2 H+ + 2,3-Bis(3-hydroxytetradecanoyl)-beta-D-glucosaminyl 1-phosphate + UMP  (cytosol)
   Genes: ECMP0210176_RS02815
   MetaNetX MNXR5314